Path2Models BMID000000141245: Biosynthesis of siderophore group nonribosomal peptides
Organism: Acidilobus saccharovorans (strain DSM 16705 / VKM B-2471 / 345-15)
1 reaction and 1 gene.
The model assigns no subsystems; reactions are grouped by the KEGG pathway of their KEGG reaction, so a group may be only a fragment of its pathway. Arrows are two-way because the pipeline did not curate directions.

- H2O + isochorismate(2-) <-> 2,3-dihydroxy-2,3-dihydrobenzoate + pyruvate in the intracellular. Isochorismate pyruvate-hydrolase (EC 3.3.2.1), encoded by MetaCyc_GH9G_871_MONOMER.